AGORA 1.03 Kluyvera ascorbata ATCC 33433: Nucleotide salvage pathway
Organism: Kluyvera ascorbata ATCC 33433
4 reactions and 5 genes.

reaction | equation | compartment | EC | gene rule | PMID
ADPT: Adenine Phosphoribosyltransferase | Adenine + 5-Phospho-alpha-D-ribose 1-diphosphate -> AMP + Diphosphate | cytosol | 2.4.2.7, 2.4.2.8 | g.241367.CDS.491 | -
GUAPRT: Guanine Phosphoribosyltransferase | Guanine + 5-Phospho-alpha-D-ribose 1-diphosphate -> GMP + Diphosphate | cytosol | 2.4.2.22, 2.4.2.7, 2.4.2.8 | (g.241367.CDS.3149 or g.241367.CDS.570) or g.241367.CDS.2530 | -
HXPRT: Hypoxanthine Phosphoribosyltransferase (Hypoxanthine) | Hypoxanthine + 5-Phospho-alpha-D-ribose 1-diphosphate -> IMP + Diphosphate | cytosol | 2.4.2.8 | g.241367.CDS.570 or g.241367.CDS.3149 | -
UPPRT: uracil phosphoribosyltransferase | 5-Phospho-alpha-D-ribose 1-diphosphate + uracil -> Diphosphate + UMP | cytosol | 2.4.2.9 | unknown gene and g.241367.CDS.746 | -